Glycine, serine, alanine, and threonine metabolism in Campylobacter coli 2548
Subsystem of AGORA2 Campylobacter coli 2548, a genome-scale metabolic model of Campylobacter coli 2548, version 2.01. It holds 15 reactions and 17 genes.

reaction | equation | compartment | EC | gene rule | PMID
ALSPT: O3-acetyl-L-serine:pyrazole 1-(2-amino-2-carboxyethyl)transferase | O-Acetyl-L-serine + Pyrazole <-> Acetate + beta-Pyrazol-1-ylalanine + H+ | cytosol | - | kdsA [WP_002778320.1] | -
ASPKi: aspartate kinase, irreversible | L-aspartate + ATP -> 4-Phospho-L-aspartate + ADP | cytosol | - | 887315.3.1226.peg | -
ASAD: aspartate-semialdehyde dehydrogenase | L-Aspartate 4-semialdehyde + NADP+ + phosphate <-> 4-Phospho-L-aspartate + H+ + NADPH | cytosol | 1.2.1.11 | 887315.3.934_2.peg | -
CHOLD: choline dehydrogenase | Choline + NAD+ -> betaine aldehyde + H+ + NADH | cytosol | 1.1.1.-, 1.1.1.1 | CCO105_RS06105 or WP_002788731.1 | -
GCCb: glycine cleavage complex | S-Aminomethyldihydrolipoylprotein + 5,6,7,8-Tetrahydrofolate -> Dihydrolipolprotein + 5,10-Methylenetetrahydrofolate + Ammonium | cytosol | 2.1.2.10 | WP_002778539.1 or CCO105_RS00965 | -
GHMT2r: Glycine Hydroxymethyltransferase, Reversible | L-serine + 5,6,7,8-Tetrahydrofolate <-> Glycine + H2O + 5,10-Methylenetetrahydrofolate | cytosol | 2.1.2.1 | 887315.3.418.peg | -
HSDx: homoserine dehydrogenase (NADH) | L-homoserine + NAD+ <-> L-Aspartate 4-semialdehyde + H+ + NADH | cytosol | 1.1.1.3 | 887315.3.1005.peg | -
HSDy: homoserine dehydrogenase (NADPH) | L-homoserine + NADP+ <-> L-Aspartate 4-semialdehyde + H+ + NADPH | cytosol | 1.1.1.3 | 887315.3.1005.peg | -
HSK: homoserine kinase | ATP + L-homoserine -> ADP + H+ + O-phosphonato-L-homoserine(2-) | cytosol | 2.7.1.39 | 887315.3.1597_6.peg | -
THRS: Threonine Synthase | H2O + O-phosphonato-L-homoserine(2-) -> phosphate + L-threonine | cytosol | 4.2.3.1 | 887315.3.1665.peg | -
THRD_L: L-Threonine Deaminase | L-threonine -> 2-Oxobutanoate + Ammonium | cytosol | 4.3.1.19 | 887315.3.1356_1.peg | -
OCSERAL: O-carbamoyl-L-serine ammonia-lyase (decarboxylating; pyruvate-forming) | H2O + H+ + O-Carbamoyl-L-serine <-> CO2 + 2 Ammonium + Pyruvate | cytosol | - | FOC43_RS08010 [WP_002778921.1] | -
PGCDr: 3-Phospho-D-glycerateNAD+ 2-oxidoreductase | 3-Phospho-D-glycerate + NAD+ <-> 3-phosphonatooxypyruvate(3-) + H+ + NADH | cytosol | 1.1.1.95 | 887315.3.1297.peg | -
PSERT: Phosphoserine Transaminase | 3-phosphonatooxypyruvate(3-) + L-glutamate -> 2-Oxoglutarate + O-Phospho-L-serine | cytosol | 2.6.1.52 | 887315.3.854_2.peg | -
PSP_L: Phosphoserine Phosphatase (L-Serine) | H2O + O-Phospho-L-serine -> phosphate + L-serine | cytosol | 3.1.3.3 | 887315.3.219_4.peg or 887315.3.906_4.peg | -

Genes: kdsA, 887315.3.934_2.peg, 887315.3.1226.peg, CCO105_RS06105, WP_002788731.1, WP_002778539.1, CCO105_RS00965, 887315.3.418.peg, 887315.3.1005.peg, 887315.3.1597_6.peg, FOC43_RS08010, 887315.3.1297.peg, 887315.3.854_2.peg, 887315.3.219_4.peg, 887315.3.906_4.peg, 887315.3.1356_1.peg, 887315.3.1665.peg